EMBL GEMs Intestinimonas butyriciproducens AF211: Pyrimidine metabolism
Organism: Intestinimonas butyriciproducens AF211
3 reactions and 2 genes.
The model file names no subsystems; reactions are grouped by the subsystem or pathway that their identifiers have in BiGG, VMH, KEGG or MetaCyc, so a group may be only a fragment of its pathway.

- DCMP + H+ + H2O ⇌ DUMP + Ammonium in the cytosol. DCMP deaminase (EC 3.5.4.12), encoded by SRB521_RS01285.
- Cytidine + ITP → CMP + H+ + IDP in the cytosol. ITP:cytidine 5'-phosphotransferase (EC 2.7.1.48), encoded by udk.
- ITP + Uridine → H+ + IDP + UMP in the cytosol. Uridine kinase (ITP:Uridine) (EC 2.7.1.48), encoded by udk.